One carbon pool by folate in Prevotella sp. CAG:5226
Subsystem of 1262930.0 (lanl/friendlyNets), a genome-scale metabolic model of Prevotella sp. CAG:5226. It holds 8 reactions and 6 genes.
The model file names no subsystems; reactions are grouped by the subsystem or pathway that their identifiers have in BiGG, VMH, KEGG or MetaCyc, so a group may be only a fragment of its pathway.

1. 5-methyltetrahydrofolate:NADP+ oxidoreductase (rxn00910_c0), EC 1.5.1.20
   NADP + 5-Methyltetrahydrofolate <=> NADPH + 5-10-Methylenetetrahydrofolate + H+  (cytosol)
   Genes: CDA46139.1

2. 5,10-methylenetetrahydrofolate:NADP+ oxidoreductase (rxn00907_c0), EC 1.5.1.5
   NADP + 5-10-Methylenetetrahydrofolate <=> 5-10-Methenyltetrahydrofolate + NADPH  (cytosol)
   Genes: CDA45794.1

3. 5,10-Methenyltetrahydrofolate 5-hydrolase(decyclizing) (rxn01211_c0), EC 3.5.4.9
   H2O + 5-10-Methenyltetrahydrofolate <=> H+ + 10-Formyltetrahydrofolate  (cytosol)
   Genes: CDA45794.1

4. S-Aminomethyldihydrolipoylprotein:(6S)-tetrahydrofolate aminomethyltransferase (ammonia-forming) (rxn01652_c0), EC 2.1.2.10
   H2O + 5-10-Methenyltetrahydrofolate <=> H+ + 5-Formyltetrahydrofolate  (cytosol)
   Genes: CDA44360.1

5. 5-Formyltetrahydrofolate cyclo-ligase (ADP-forming) (rxn01653_c0), EC 6.3.3.2
   5-Formyltetrahydrofolate + ATP => ADP + Phosphate + 5-10-Methenyltetrahydrofolate  (cytosol)
   Genes: CDA44755.1

6. Formate:tetrahydrofolate ligase (ADP-forming) (rxn00690_c0), EC 6.3.4.3
   ATP + Formate + Tetrahydrofolate => ADP + Phosphate + 10-Formyltetrahydrofolate  (cytosol)
   Genes: CDA45490.1

7. 5,6,7,8-Tetrahydrofolate:NADP+ oxidoreductase (rxn00686_c0), EC 1.5.1.3
   NADP + Tetrahydrofolate <=> NADPH + H+ + Dihydrofolate  (cytosol)
   Genes: CDA44636.1

8. Dihydrofolate:NADP+ oxidoreductase (rxn01602_c0), EC 1.5.1.3
   Dihydrofolate + NADP <=> Folate + NADPH + H+  (cytosol)
   Genes: CDA44636.1